# Fatty acid metabolism - Helicobacter pylori Rif1
KEGG pathway her01212
Organism: Helicobacter pylori Rif1 (Prokaryotes > Bacteria > Campylobacterota > Helicobacter)
Derived from the reference map by orthology, which does not show that the pathway is active here.
Class: Pathway map

Fatty acid biosynthesis, elongation (module M00083, complete in this genome)
1. Acetyl-[acyl-carrier protein] + Malonyl-[acyl-carrier protein] => Acetoacetyl-[acp]. Acetyl-[acyl-carrier protein] + Malonyl-[acyl-carrier protein] <=> Acetoacetyl-[acp] + CO2 + Acyl-carrier protein (R04355, EC 2.3.1.179). Catalysed by 3-oxoacyl-[acyl-carrier-protein] synthase II: C695_02880.
2. Acetoacetyl-[acp] => (3R)-3-Hydroxybutanoyl-[acyl-carrier protein]. (3R)-3-Hydroxybutanoyl-[acyl-carrier protein] + NADP+ <=> Acetoacetyl-[acp] + NADPH + H+ (R04533, EC 1.1.1.100). Catalysed by 3-oxoacyl-[acyl-carrier protein] reductase: fabG (C695_02895).
3. (3R)-3-Hydroxybutanoyl-[acyl-carrier protein] => But-2-enoyl-[acyl-carrier protein]. (3R)-3-Hydroxybutanoyl-[acyl-carrier protein] <=> But-2-enoyl-[acyl-carrier protein] + H2O (R04428, EC 4.2.1.59). Catalysed by 3-hydroxyacyl-[acyl-carrier-protein] dehydratase: fabZ (C695_07110).
4. But-2-enoyl-[acyl-carrier protein] => Butyryl-[acp]. Butyryl-[acp] + NAD+ <=> But-2-enoyl-[acyl-carrier protein] + NADH + H+ (R04429, EC 1.3.1.9). Catalysed by enoyl-[acyl-carrier protein] reductase I: C695_00970. Alternatively: Butyryl-[acp] + NADP+ <=> But-2-enoyl-[acyl-carrier protein] + NADPH + H+ (R04430, EC 1.3.1.10). Catalysed by enoyl-[acyl-carrier protein] reductase I: C695_00970.
5. Butyryl-[acp] + Malonyl-[acyl-carrier protein] => 3-Oxohexanoyl-[acp]. Butyryl-[acp] + Malonyl-[acyl-carrier protein] <=> 3-Oxohexanoyl-[acp] + CO2 + Acyl-carrier protein (R04952, EC 2.3.1.179). Catalysed by 3-oxoacyl-[acyl-carrier-protein] synthase II: C695_02880.
6. 3-Oxohexanoyl-[acp] => (3R)-3-Hydroxyhexanoyl-[acyl-carrier protein]. (3R)-3-Hydroxyhexanoyl-[acyl-carrier protein] + NADP+ <=> 3-Oxohexanoyl-[acp] + NADPH + H+ (R04953, EC 1.1.1.100). Catalysed by 3-oxoacyl-[acyl-carrier protein] reductase: fabG.
7. (3R)-3-Hydroxyhexanoyl-[acyl-carrier protein] => trans-Hex-2-enoyl-[acp]. (3R)-3-Hydroxyhexanoyl-[acyl-carrier protein] <=> trans-Hex-2-enoyl-[acp] + H2O (R04954, EC 4.2.1.59). Catalysed by 3-hydroxyacyl-[acyl-carrier-protein] dehydratase: fabZ.
8. trans-Hex-2-enoyl-[acp] => Hexanoyl-[acp]. Hexanoyl-[acp] + NAD+ <=> trans-Hex-2-enoyl-[acp] + NADH + H+ (R04955, EC 1.3.1.9). Catalysed by enoyl-[acyl-carrier protein] reductase I: C695_00970. Alternatively: Hexanoyl-[acp] + NADP+ <=> trans-Hex-2-enoyl-[acp] + NADPH + H+ (R04956, EC 1.3.1.10). Catalysed by enoyl-[acyl-carrier protein] reductase I: C695_00970.
9. Hexanoyl-[acp] + Malonyl-[acyl-carrier protein] => 3-Oxooctanoyl-[acp]. Hexanoyl-[acp] + Malonyl-[acyl-carrier protein] <=> 3-Oxooctanoyl-[acp] + CO2 + Acyl-carrier protein (R04957, EC 2.3.1.179). Catalysed by 3-oxoacyl-[acyl-carrier-protein] synthase II: C695_02880.
10. 3-Oxooctanoyl-[acp] => (3R)-3-Hydroxyoctanoyl-[acyl-carrier protein]. (3R)-3-Hydroxyoctanoyl-[acyl-carrier protein] + NADP+ <=> 3-Oxooctanoyl-[acp] + NADPH + H+ (R04536, EC 1.1.1.100). Catalysed by 3-oxoacyl-[acyl-carrier protein] reductase: fabG.
11. (3R)-3-Hydroxyoctanoyl-[acyl-carrier protein] => trans-Oct-2-enoyl-[acp]. (3R)-3-Hydroxyoctanoyl-[acyl-carrier protein] <=> trans-Oct-2-enoyl-[acp] + H2O (R04537, EC 4.2.1.59). Catalysed by 3-hydroxyacyl-[acyl-carrier-protein] dehydratase: fabZ.
12. trans-Oct-2-enoyl-[acp] => Octanoyl-[acp]. Octanoyl-[acp] + NAD+ <=> trans-Oct-2-enoyl-[acp] + NADH + H+ (R04958, EC 1.3.1.9). Catalysed by enoyl-[acyl-carrier protein] reductase I: C695_00970. Alternatively: Octanoyl-[acp] + NADP+ <=> trans-Oct-2-enoyl-[acp] + NADPH + H+ (R04959, EC 1.3.1.10). Catalysed by enoyl-[acyl-carrier protein] reductase I: C695_00970.
13. Octanoyl-[acp] + Malonyl-[acyl-carrier protein] => 3-Oxodecanoyl-[acp]. Octanoyl-[acp] + Malonyl-[acyl-carrier protein] <=> 3-Oxodecanoyl-[acp] + CO2 + Acyl-carrier protein (R04960, EC 2.3.1.179). Catalysed by 3-oxoacyl-[acyl-carrier-protein] synthase II: C695_02880.
14. 3-Oxodecanoyl-[acp] => (3R)-3-Hydroxydecanoyl-[acyl-carrier protein]. (3R)-3-Hydroxydecanoyl-[acyl-carrier protein] + NADP+ <=> 3-Oxodecanoyl-[acp] + NADPH (R04534, EC 1.1.1.100). Catalysed by 3-oxoacyl-[acyl-carrier protein] reductase: fabG.
15. (3R)-3-Hydroxydecanoyl-[acyl-carrier protein] => trans-Dec-2-enoyl-[acp]. (3R)-3-Hydroxydecanoyl-[acyl-carrier protein] <=> trans-Dec-2-enoyl-[acp] + H2O (R04535, EC 4.2.1.59). Catalysed by 3-hydroxyacyl-[acyl-carrier-protein] dehydratase: fabZ.
16. trans-Dec-2-enoyl-[acp] => Decanoyl-[acp]. Decanoyl-[acp] + NAD+ <=> trans-Dec-2-enoyl-[acp] + NADH + H+ (R04961, EC 1.3.1.9). Catalysed by enoyl-[acyl-carrier protein] reductase I: C695_00970. Alternatively: Decanoyl-[acp] + NADP+ <=> trans-Dec-2-enoyl-[acp] + NADPH + H+ (R04962, EC 1.3.1.10). Catalysed by enoyl-[acyl-carrier protein] reductase I: C695_00970.
17. Decanoyl-[acp] + Malonyl-[acyl-carrier protein] => 3-Oxododecanoyl-[acp]. Decanoyl-[acp] + Malonyl-[acyl-carrier protein] <=> 3-Oxododecanoyl-[acp] + CO2 + Acyl-carrier protein (R04963, EC 2.3.1.179). Catalysed by 3-oxoacyl-[acyl-carrier-protein] synthase II: C695_02880.
18. 3-Oxododecanoyl-[acp] => (3R)-3-Hydroxydodecanoyl-[acyl-carrier protein]. (3R)-3-Hydroxydodecanoyl-[acyl-carrier protein] + NADP+ <=> 3-Oxododecanoyl-[acp] + NADPH + H+ (R04964, EC 1.1.1.100). Catalysed by 3-oxoacyl-[acyl-carrier protein] reductase: fabG.
19. (3R)-3-Hydroxydodecanoyl-[acyl-carrier protein] => trans-Dodec-2-enoyl-[acp]. (3R)-3-Hydroxydodecanoyl-[acyl-carrier protein] <=> trans-Dodec-2-enoyl-[acp] + H2O (R04965, EC 4.2.1.59). Catalysed by 3-hydroxyacyl-[acyl-carrier-protein] dehydratase: fabZ.
20. trans-Dodec-2-enoyl-[acp] => Dodecanoyl-[acyl-carrier protein]. Dodecanoyl-[acyl-carrier protein] + NAD+ <=> trans-Dodec-2-enoyl-[acp] + NADH + H+ (R04724, EC 1.3.1.9). Catalysed by enoyl-[acyl-carrier protein] reductase I: C695_00970. Alternatively: Dodecanoyl-[acyl-carrier protein] + NADP+ <=> trans-Dodec-2-enoyl-[acp] + NADPH + H+ (R04725, EC 1.3.1.10). Catalysed by enoyl-[acyl-carrier protein] reductase I: C695_00970.
21. Dodecanoyl-[acyl-carrier protein] + Malonyl-[acyl-carrier protein] => 3-Oxotetradecanoyl-[acp]. Dodecanoyl-[acyl-carrier protein] + Malonyl-[acyl-carrier protein] <=> 3-Oxotetradecanoyl-[acp] + CO2 + Acyl-carrier protein (R04726, EC 2.3.1.179). Catalysed by 3-oxoacyl-[acyl-carrier-protein] synthase II: C695_02880.
22. 3-Oxotetradecanoyl-[acp] => (3R)-3-Hydroxytetradecanoyl-[acyl-carrier protein]. (3R)-3-Hydroxytetradecanoyl-[acyl-carrier protein] + NADP+ <=> 3-Oxotetradecanoyl-[acp] + NADPH + H+ (R04566, EC 1.1.1.100). Catalysed by 3-oxoacyl-[acyl-carrier protein] reductase: fabG.
23. (3R)-3-Hydroxytetradecanoyl-[acyl-carrier protein] => trans-Tetradec-2-enoyl-[acp]. (3R)-3-Hydroxytetradecanoyl-[acyl-carrier protein] <=> trans-Tetradec-2-enoyl-[acp] + H2O (R04568, EC 4.2.1.59). Catalysed by 3-hydroxyacyl-[acyl-carrier-protein] dehydratase: fabZ.
24. trans-Tetradec-2-enoyl-[acp] => Tetradecanoyl-[acp]. Tetradecanoyl-[acp] + NAD+ <=> trans-Tetradec-2-enoyl-[acp] + NADH + H+ (R04966, EC 1.3.1.9). Catalysed by enoyl-[acyl-carrier protein] reductase I: C695_00970. Alternatively: Tetradecanoyl-[acp] + NADP+ <=> trans-Tetradec-2-enoyl-[acp] + NADPH + H+ (R04967, EC 1.3.1.10). Catalysed by enoyl-[acyl-carrier protein] reductase I: C695_00970.
25. Tetradecanoyl-[acp] + Malonyl-[acyl-carrier protein] => 3-Oxohexadecanoyl-[acp]. Tetradecanoyl-[acp] + Malonyl-[acyl-carrier protein] <=> 3-Oxohexadecanoyl-[acp] + CO2 + Acyl-carrier protein (R04968, EC 2.3.1.179). Catalysed by 3-oxoacyl-[acyl-carrier-protein] synthase II: C695_02880.
26. 3-Oxohexadecanoyl-[acp] => (3R)-3-Hydroxypalmitoyl-[acyl-carrier protein]. (3R)-3-Hydroxypalmitoyl-[acyl-carrier protein] + NADP+ <=> 3-Oxohexadecanoyl-[acp] + NADPH + H+ (R04543, EC 1.1.1.100). Catalysed by 3-oxoacyl-[acyl-carrier protein] reductase: fabG.
27. (3R)-3-Hydroxypalmitoyl-[acyl-carrier protein] => trans-Hexadec-2-enoyl-[acp]. (3R)-3-Hydroxypalmitoyl-[acyl-carrier protein] <=> trans-Hexadec-2-enoyl-[acp] + H2O (R04544, EC 4.2.1.59). Catalysed by 3-hydroxyacyl-[acyl-carrier-protein] dehydratase: fabZ.
28. trans-Hexadec-2-enoyl-[acp] => Hexadecanoyl-[acp]. Hexadecanoyl-[acp] + NAD+ <=> trans-Hexadec-2-enoyl-[acp] + NADH + H+ (R04969, EC 1.3.1.9). Catalysed by enoyl-[acyl-carrier protein] reductase I: C695_00970. Alternatively: Hexadecanoyl-[acp] + NADP+ <=> trans-Hexadec-2-enoyl-[acp] + NADPH + H+ (R04970, EC 1.3.1.10). Catalysed by enoyl-[acyl-carrier protein] reductase I: C695_00970.

Fatty acid biosynthesis, initiation (module M00082, complete in this genome)
1. Acetyl-CoA => Malonyl-CoA. ATP + Acetyl-CoA + HCO3- <=> ADP + Orthophosphate + Malonyl-CoA (R00742, EC 6.4.1.2). Catalysed by acetyl-CoA carboxylase, biotin carboxylase subunit: C695_01880; acetyl-CoA carboxylase carboxyl transferase subunit alpha: C695_02875; acetyl-CoA carboxylase carboxyl transferase subunit beta: C695_04895; acetyl-CoA carboxylase biotin carboxyl carrier protein: C695_01885.
2. Malonyl-CoA => Malonyl-[acyl-carrier protein]. Malonyl-CoA + Acyl-carrier protein <=> CoA + Malonyl-[acyl-carrier protein] (R01626, EC 2.3.1.39). Catalysed by [acyl-carrier-protein] S-malonyltransferase: C695_00440.
3. From the substrate of step 1: Acetyl-CoA => Acetyl-[acyl-carrier protein]. Reaction R01624. No gene is listed for this step.
4. Acetyl-[acyl-carrier protein] + Malonyl-[acyl-carrier protein] => Acetoacetyl-[acp]. Reaction R04355 (C695_02880), as in step 1 of module M00083.
Alternative to steps 3-4: Acetyl-CoA + Malonyl-[acyl-carrier protein] => Acetoacetyl-[acp]. Acetyl-CoA + Malonyl-[acyl-carrier protein] <=> Acetoacetyl-[acp] + CoA + CO2 (R10707, EC 2.3.1.180). Catalysed by 3-oxoacyl-[acyl-carrier-protein] synthase III: C695_01005.

Further reactions
3-Oxohexanoyl-CoA <=> Butanoyl-CoA + Acetyl-CoA. Acetyl-CoA + Butanoyl-CoA <=> CoA + 3-Oxohexanoyl-CoA (R01177, EC 2.3.1.9). Catalysed by acetyl-CoA C-acetyltransferase: C695_03555.
Acetoacetyl-CoA <=> Acetyl-CoA. 2 Acetyl-CoA <=> CoA + Acetoacetyl-CoA (R00238, EC 2.3.1.9). Catalysed by acetyl-CoA C-acetyltransferase: C695_03555.
Hexadecanoyl-[acp] => 3-Oxostearoyl-[acp]. Hexadecanoyl-[acp] + Malonyl-[acyl-carrier protein] <=> 3-Oxostearoyl-[acp] + Acyl-carrier protein + CO2 (R07762, EC 2.3.1.179). Catalysed by 3-oxoacyl-[acyl-carrier-protein] synthase II: C695_02880.
3-Oxostearoyl-[acp] => (3R)-3-Hydroxyoctadecanoyl-[acyl-carrier protein]. 3-Oxostearoyl-[acp] + NADPH + H+ <=> (3R)-3-Hydroxyoctadecanoyl-[acyl-carrier protein] + NADP+ (R07763, EC 1.1.1.100). Catalysed by 3-oxoacyl-[acyl-carrier protein] reductase: fabG.
(3R)-3-Hydroxyoctadecanoyl-[acyl-carrier protein] => (2E)-Octadecenoyl-[acp]. (3R)-3-Hydroxyoctadecanoyl-[acyl-carrier protein] <=> (2E)-Octadecenoyl-[acp] + H2O (R07764, EC 2.3.1.-, 4.2.1.-). Catalysed by 3-hydroxyacyl-[acyl-carrier-protein] dehydratase: fabZ.
(2E)-Octadecenoyl-[acp] => Octadecanoyl-[acyl-carrier protein]. (2E)-Octadecenoyl-[acp] + NADH + H+ <=> Octadecanoyl-[acyl-carrier protein] + NAD+ (R07765, EC 1.3.1.9). Catalysed by enoyl-[acyl-carrier protein] reductase I: C695_00970.

Modules complete in this genome
Fatty acid biosynthesis, initiation (M00082)
Fatty acid biosynthesis, elongation (M00083)
